One subsystem of iS_1188 (pascalaldo/bigg_models_data), a genome-scale metabolic model of an organism or community that the file does not name: 16 reactions and 15 genes.

1. dihydroxy-acid dehydratase (2,3-dihydroxy-3-methylbutanoate), EC 4.2.1.9
   (R)-2,3-Dihydroxy-3-methylbutanoate → H2O + 3-Methyl-2-oxobutanoate  (cytosol)
   Genes: S3913

2. 2-isopropylmalate synthase, EC 2.3.3.13
   Acetyl-CoA + H2O + 3-Methyl-2-oxobutanoate → CoA + H+ + 3-Carboxy-3-hydroxy-4-methylpentanoate  (cytosol)
   Genes: S0071

3. 2-isopropylmalate hydratase, EC 4.2.1.33
   2-Isopropylmaleate + H2O ⇌ 3-Carboxy-3-hydroxy-4-methylpentanoate  (cytosol)
   Genes: S0068 and S0069

4. valine transaminase, EC 2.6.1.42, 2.6.1.6
   2-Oxoglutarate + L-Valine ⇌ L-Glutamate + 3-Methyl-2-oxobutanoate  (cytosol)
   Genes: S3914

5. Valine-pyruvate aminotransferase, EC 2.6.1.66
   3-Methyl-2-oxobutanoate + L-Alanine ⇌ Pyruvate + L-Valine  (cytosol)
   Genes: S4153

6. 2-aceto-2-hydroxybutanoate synthase, EC 2.2.1.6
   H+ + 2-Oxobutanoate + Pyruvate → (S)-2-Aceto-2-hydroxybutanoate + CO2  (cytosol)
   Genes: (S3977 and S3978) or (S0074 and S0075)

7. ketol-acid reductoisomerase (2-Acetolactate), EC 1.1.1.86
   H+ + (S)-2-Aceto-2-hydroxybutanoate + NADPH ⇌ (R)-2,3-Dihydroxy-3-methylpentanoate + NADP+  (cytosol)
   Genes: S3910

8. Dihydroxy-acid dehydratase (2,3-dihydroxy-3-methylpentanoate), EC 4.2.1.9
   (R)-2,3-Dihydroxy-3-methylpentanoate → H2O + (S)-3-Methyl-2-oxopentanoate  (cytosol)
   Genes: S3913

9. isoleucine transaminase, EC 2.6.1.42
   L-Isoleucine + 2-Oxoglutarate ⇌ L-Glutamate + (S)-3-Methyl-2-oxopentanoate  (cytosol)
   Genes: S3914

10. leucine transaminase (irreversible), EC 2.6.1.42, 2.6.1.6, 2.6.1.67
   L-Glutamate + 4-Methyl-2-oxopentanoate → L-Leucine + 2-Oxoglutarate  (cytosol)
   Genes: S3914 or S3579

11. acetolactate synthase, EC 2.2.1.6
   H+ + 2 Pyruvate → (S)-2-Acetolactate + CO2  (cytosol)
   Genes: (S3977 and S3978) or (S0074 and S0075)

12. ketol-acid reductoisomerase (2,3-dihydroxy-3-methylbutanoate), EC 1.1.1.383, 1.1.1.86
   NADP+ + (R)-2,3-Dihydroxy-3-methylbutanoate ⇌ (S)-2-Acetolactate + H+ + NADPH  (cytosol)
   Genes: S3910

13. 3-isopropylmalate dehydrogenase, EC 1.1.1.85
   3-Carboxy-2-hydroxy-4-methylpentanoate + NAD+ → H+ + 3-Carboxy-4-methyl-2-oxopentanoate + NADH  (cytosol)
   Genes: S0070

14. 2-Oxo-4-methyl-3-carboxypentanoate decarboxylation, EC 1.1.1.85
   H+ + 3-Carboxy-4-methyl-2-oxopentanoate → 4-Methyl-2-oxopentanoate + CO2  (cytosol)
   Genes: none (spontaneous)

15. 3-isopropylmalate dehydratase, EC 4.2.1.33
   3-Carboxy-2-hydroxy-4-methylpentanoate ⇌ 2-Isopropylmaleate + H2O  (cytosol)
   Genes: S0068 and S0069

16. L-threonine deaminase, EC 4.3.1.19
   L-Threonine → 2-Oxobutanoate + Ammonium  (cytosol)
   Genes: S3369 or S3912

Genes: S3977, S3978, S0074, S0075, S3913, S3914, S0070, S0068, S0069, S0071, S3910, S3579, S3369, S3912, S4153

Subsystem: Valine, Leucine, and Isoleucine Metabolism